One subsystem of iCBI665 (TrinhLab/ctherm-gem), a genome-scale metabolic model of an organism or community that the file does not name: 6 reactions and 8 genes.
The model file names no subsystems; reactions are grouped by the subsystem or pathway that their identifiers have in BiGG, VMH, KEGG or MetaCyc, so a group may be only a fragment of its pathway.

reaction | equation | compartment | EC | gene rule | PMID
Acetyl CoA formate C acetyltransferase | CoA + Pyruvate => Acetyl CoA + Formate | cytosol_0 | 2.3.1.54 | (CLO1313_RS08685_CDS_1 [CLO1313_RS08685] and CLO1313_RS08680_CDS_1 [CLO1313_RS08680]) or CLO1313_RS09160_CDS_1 [CLO1313_RS09160] | -
acetaldehyde NAD plus oxidoreductase CoA acetylating | Acetyl CoA + H plus + NADH => Acetaldehyde + CoA + NAD | cytosol_0 | 1.2.1.10 | CLO1313_RS09095_CDS_1 [CLO1313_RS09095] or CLO1313_RS14795_CDS_1 [CLO1313_RS14795] | -
ethanol NAD plus oxidoreductase | Acetaldehyde + H plus + NADH => Ethanol + NAD | cytosol_0 | 1.1.1.1, 1.1.1.71 | CLO1313_RS09095_CDS_1 [CLO1313_RS09095] | -
acetyl CoA phosphate acetyltransferase | Acetyl CoA + Phosphate <=> Acetylphosphate + CoA | cytosol_0 | 2.3.1.8 | CLO1313_RS06030_CDS_1 [CLO1313_RS06030] | -
ATP acetate phosphotransferase | Acetylphosphate + ADP => Acetate + ATP | cytosol_0 | 2.7.2.1, 2.7.2.15 | CLO1313_RS06035_CDS_1 [CLO1313_RS06035] | -
Acetate CoA ligase AMP forming | Acetate + ATP + CoA => Acetyl CoA + AMP + H plus + PPi | cytosol_0 | 6.2.1.1 | CLO1313_RS08515_CDS_1 [CLO1313_RS08515] | -

Genes: CLO1313_RS08685_CDS_1, CLO1313_RS08680_CDS_1, CLO1313_RS09160_CDS_1, CLO1313_RS09095_CDS_1, CLO1313_RS14795_CDS_1, CLO1313_RS06030_CDS_1, CLO1313_RS08515_CDS_1, CLO1313_RS06035_CDS_1

Subsystem: Pyruvate metabolism